Cardiolipin Biosynthesis CL(i-13:0/a-13:0/i-12:0/a-15:0) (SMP0055373, PW056290)

Organism: Homo sapiens
Category: Metabolite Pathway / Disease

Summary
Cardiolipin (CL) is an important component of the inner mitochondrial membrane where it constitutes about 20% of the total lipid composition. It is essential for the optimal function of numerous enzymes that are involved in mitochondrial energy metabolism. (Wikipedia) Cardiolipin biosynthesis occurs mainly in the mitochondria, but there also exists an alternative synthesis route for CDP-diacylglycerol that takes place in the endoplasmic reticulum. This second route may supplement this pathway. All membrane-localized enzymes are coloured dark green in the image. First, dihydroxyacetone phosphate (or glycerone phosphate) from glycolysis is used by the cytosolic enzyme glycerol-3-phosphate dehydrogenase [NAD(+)] to synthesize sn-glycerol 3-phosphate. Second, the mitochondrial outer membrane enzyme glycerol-3-phosphate acyltransferase esterifies an acyl-group to the sn-1 position of sn-glycerol 3-phosphate to form 1-acyl-sn-glycerol 3-phosphate (lysophosphatidic acid or LPA). Third, the enzyme 1-acyl-sn-glycerol-3-phosphate acyltransferase converts LPA into phosphatidic acid (PA or 1,2-diacyl-sn-glycerol 3-phosphate) by esterifying an acyl-group to the sn-2 position of the glycerol backbone. PA is then transferred to the inner mitochondrial membrane to continue cardiolipin synthesis. Fourth, magnesium-dependent phosphatidate cytidylyltransferase catalyzes the conversion of PA into CDP-diacylglycerol. Fifth, CDP-diacylglycerol--glycerol-3-phosphate 3-phosphatidyltransferase synthesizes phosphatidylglycerophosphate (PGP). Sixth, phosphatidylglycerophosphatase and protein-tyrosine phosphatase dephosphorylates PGP to form phosphatidylglycerol (PG). Last, cardiolipin synthase catalyzes the synthesis of cardiolipin by transferring a phosphatidyl group from a second CDP-diacylglycerol to PG. It requires a divalent metal cation cofactor. Newly synthesized cardiolipins undergo remodeling, a process carried out by the enzyme tafazzin. A mutated tafazzin gene disrupts this post-synthetic remodeling and causes Barth syndrome (BTHS), an X-linked human disease (PMID: 16973164). BTHS patients seem to lack acyl specificity and consequently, many potential cardiolipin species can exist (PMID: 16226238).

Reactions
1. NADH + Dihydroxyacetone phosphate + Hydrogen Ion => NAD + Glycerol 3-phosphate; catalyst: Glycerol-3-phosphate dehydrogenase [NAD(+)], cytoplasmic (GPD1)
2. Isotridecanoyl-CoA + Glycerol 3-phosphate => Coenzyme A + LPA(i-13:0/0:0); catalyst: Glycerol-3-phosphate acyltransferase 1, mitochondrial (GPAM)
3. Anteisotridecanoyl-CoA + LPA(i-13:0/0:0) => Coenzyme A + PA(i-13:0/a-13:0); catalyst: 1-acyl-sn-glycerol-3-phosphate acyltransferase epsilon (AGPAT5)
4. Cytidine triphosphate + PA(i-13:0/a-13:0) => CDP-DG(i-13:0/a-13:0) + Pyrophosphate; catalyst: Phosphatidate cytidylyltransferase 2 (CDS2); EC 2.7.7.41
5. CDP-DG(i-13:0/a-13:0) + Glycerol 3-phosphate => Cytidine monophosphate + PGP(i-13:0/a-13:0); catalyst: CDP-diacylglycerol--glycerol-3-phosphate 3-phosphatidyltransferase, mitochondrial (PGS1); EC 2.7.8.5
6. PGP(i-13:0/a-13:0) + Water => PG(i-13:0/a-13:0) + Phosphate; catalyst: Phosphatidylglycerophosphatase and protein-tyrosine phosphatase 1 (PTPMT1)
7. CDP-DG(i-12:0/a-15:0) + PG(i-13:0/a-13:0) => Cytidine monophosphate + CL(i-13:0/a-13:0/i-12:0/a-15:0); catalyst: Cardiolipin synthase (CRLS1)

Linked pathways
Glycolysis via Dihydroxyacetone phosphate

Proteins
Phosphatidate cytidylyltransferase 2 (CDS2, O95674); Cardiolipin synthase (CRLS1, Q9UJA2); CDP-diacylglycerol--glycerol-3-phosphate 3-phosphatidyltransferase, mitochondrial (PGS1, Q32NB8); Glycerol-3-phosphate acyltransferase 1, mitochondrial (GPAM, Q9HCL2); Glycerol-3-phosphate dehydrogenase [NAD(+)], cytoplasmic (GPD1, P21695); Phosphatidylglycerophosphatase and protein-tyrosine phosphatase 1 (PTPMT1, Q8WUK0); 1-acyl-sn-glycerol-3-phosphate acyltransferase epsilon (AGPAT5, Q9NUQ2)

Metabolites
Anteisotridecanoyl-CoA; CDP-DG(i-12:0/a-15:0); CDP-DG(i-13:0/a-13:0); CL(i-13:0/a-13:0/i-12:0/a-15:0); Coenzyme A; Cytidine monophosphate; Cytidine triphosphate; Dihydroxyacetone phosphate; Glycerol 3-phosphate; Hydrogen Ion; Isotridecanoyl-CoA; LPA(i-13:0/0:0); NAD; NADH; PA(i-13:0/a-13:0); PG(i-13:0/a-13:0); PGP(i-13:0/a-13:0); Phosphate; Pyrophosphate; Water

References
PMID 16678169, PMID 21173190, PMID 22409430, PMID 18238778, PMID 16460752, PMID 24549054, PMID 7772607, PMID 14702039, PMID 17974005